Citrate cycle (TCA cycle) in Ligilactobacillus agilis
Subsystem of Lactobacillus agilis strain UMNLA2 (Tjmoutinho/Lactobacillus), a genome-scale metabolic model of Ligilactobacillus agilis. It holds 6 reactions and 3 genes.
The model file names no subsystems; reactions are grouped by the subsystem or pathway that their identifiers have in BiGG, VMH, KEGG or MetaCyc, so a group may be only a fragment of its pathway.

- NADP + Isocitrate <=> NADPH + H+ + Oxalosuccinate in the cytosol. Isocitrate:NADP+ oxidoreductase (decarboxylating) (EC 1.1.1.42), encoded by 1601_._11_._peg_._630.
- H+ + Oxalosuccinate => CO2 + 2-Oxoglutarate in the cytosol. oxalosuccinate carboxy-lyase (2-oxoglutarate-forming) (EC 1.1.1.42, 4.1.1.-), encoded by 1601_._11_._peg_._630.
- Isocitrate <=> H2O + cis-Aconitate in the cytosol. isocitrate hydro-lyase (cis-aconitate-forming) (EC 4.2.1.3), encoded by 1601_._11_._peg_._628.
- Citrate <=> H2O + cis-Aconitate in the cytosol. citrate hydro-lyase (cis-aconitate-forming) (EC 4.2.1.3, 4.2.1.4), encoded by 1601_._11_._peg_._628.
- H2O + Acetyl-CoA + Oxaloacetate => CoA + H+ + Citrate in the cytosol. acetyl-CoA:oxaloacetate C-acetyltransferase (thioester-hydrolysing) (EC 2.3.3.1, 2.3.3.16, 2.3.3.3), encoded by 1601_._11_._peg_._629.
- H2O + Fumarate => L-Malate in the cytosol. (S)-malate hydro-lyase (fumarate-forming) (EC 4.2.1.2), no gene assigned.